Transport in an organism or community that the file does not name (part 2 of 2)
Subsystem of SRR9220161.asm1 (Gibbons-Lab/2021_microbiome_course_data), a genome-scale metabolic model of an organism or community that the file does not name. It holds 228 reactions and 260 genes.
The model file names no subsystems; reactions are grouped by the subsystem or pathway that their identifiers have in BiGG, VMH, KEGG or MetaCyc, so a group may be only a fragment of its pathway.

117. Lipoate transport via proton symport (LIPOPBt)
   H+ [extracellular space] + Lipoate [extracellular space] → H+ [cytosol] + Lipoate [cytosol]
   Genes: k141_127_26

118. Laminoribiose transport via ABC-transporter (LMN2abc)
   ATP [cytosol] + H2O [cytosol] + Laminaribiose [extracellular space] → ADP [cytosol] + H+ [cytosol] + Laminaribiose [cytosol] + Phosphate [cytosol]
   Genes: (k141_75_43 and k141_98_44) or (k141_220_10 and k141_220_8 and k141_220_9)

119. Tripeptide transport (LYSGLUGLYtr)
   ATP [cytosol] + H2O [cytosol] + Lysine-glutamine-glycine tripeptide [extracellular space] → ADP [cytosol] + H+ [cytosol] + Lysine-glutamine-glycine tripeptide [cytosol] + Phosphate [cytosol]
   Genes: k141_209_62

120. L lysine transport out via proton antiport reversible (LYSt3r)
   H+ [extracellular space] + L-Lysine [cytosol] → H+ [cytosol] + L-Lysine [extracellular space]
   Genes: k141_62_1 or k141_77_56

121. MALTHPabc
   ATP [cytosol] + H2O [cytosol] + Maltoheptaose [extracellular space] → ADP [cytosol] + H+ [cytosol] + Maltoheptaose [cytosol] + Phosphate [cytosol]
   Genes: k141_220_8 and k141_98_64

122. Maltohexaose transport via ABC system (MALTHXabc)
   ATP [cytosol] + H2O [cytosol] + Maltohexaose [extracellular space] → ADP [cytosol] + H+ [cytosol] + Maltohexaose [cytosol] + Phosphate [cytosol]
   Genes: k141_220_8 and k141_220_9 and k141_98_64

123. Maltotriose transport via ABC system (MALTTRabc), EC 3.6.3
   ATP [cytosol] + H2O [cytosol] + Maltotriose [extracellular space] → ADP [cytosol] + H+ [cytosol] + Maltotriose [cytosol] + Phosphate [cytosol]
   Genes: (k141_220_10 and k141_220_8) or (k141_220_10 and k141_220_8 and k141_220_9) or (k141_220_8 and k141_220_9 and k141_98_64)

124. Maltose transport via ABC system (MALTabc), EC 3.6.3.19
   ATP [cytosol] + H2O [cytosol] + Maltose [extracellular space] → ADP [cytosol] + H+ [cytosol] + Maltose [cytosol] + Phosphate [cytosol]
   Genes: k141_194_109 or k141_220_8 or k141_98_64 or (k141_194_109 and k141_220_9) or (k141_220_10 and k141_220_8) or (k141_220_8 and k141_220_9) or (k141_220_8 and k141_98_64) or (k141_194_108 and k141_194_110 and k141_220_8) or (k141_220_10 and k141_220_8 and k141_220_9)

125. Maltose transport via PEP:Pyr PTS (MALTpts)
   Maltose [extracellular space] + Phosphoenolpyruvate [cytosol] → Maltose 6'-phosphate [cytosol] + Pyruvate [cytosol]
   Genes: (k141_11_13 and k141_259_40) or (k141_11_14 and k141_273_59) or (k141_11_13 and k141_196_44 and k141_209_76)

126. L malate reversible transport via proton symport (MALt2r)
   H+ [extracellular space] + L-Malate [extracellular space] → H+ [cytosol] + L-Malate [cytosol]
   Genes: k141_281_8 or k141_44_63 or k141_51_10

127. Namalate symporter (MALt4)
   L-Malate [extracellular space] + Sodium [extracellular space] → L-Malate [cytosol] + Sodium [cytosol]
   Genes: k141_51_10

128. Na+/malate symporter (MALt5)
   L-Malate [extracellular space] + Sodium [extracellular space] → L-Malate [periplasm] + Sodium [periplasm]
   Genes: k141_192_111

129. D-mannose transport via PEP:Pyr PTS (MANpts)
   D-Mannose [extracellular space] + Phosphoenolpyruvate [cytosol] → D-Mannose 6-phosphate [cytosol] + Pyruvate [cytosol]
   Genes: (k141_11_13 and k141_183_23) or (k141_11_13 and k141_51_124) or (k141_11_13 and k141_51_125) or (k141_11_13 and k141_51_126) or (k141_12_9 and k141_86_38) or (k141_13_55 and k141_245_3) or (k141_51_126 and k141_86_36) or (k141_11_13 and k141_183_23 and k141_196_44) or (k141_12_7 and k141_12_8 and k141_12_9) or (k141_13_55 and k141_176_11 and k141_55_19) or (k141_12_7 and k141_12_8 and k141_84_2 and k141_86_35) or (k141_51_124 and k141_51_126 and k141_84_3 and k141_86_36)

130. Melibiose transport via ABC system (import) (MELIBabc)
   ATP [cytosol] + H2O [cytosol] + Melibiose [extracellular space] → ADP [cytosol] + H+ [cytosol] + Melibiose [cytosol] + Phosphate [cytosol]
   Genes: k141_220_10 and k141_220_8 and k141_220_9

131. D-methionine transport via ABC system (METDabc)
   ATP [cytosol] + H2O [cytosol] + D-Methionine [extracellular space] → ADP [cytosol] + H+ [cytosol] + D-Methionine [cytosol] + Phosphate [cytosol]
   Genes: (k141_124_14 and k141_124_15) or (k141_124_13 and k141_124_14 and k141_124_15) or (k141_124_14 and k141_124_15 and k141_259_6) or (k141_207_14 and k141_207_15 and k141_93_122)

132. L-Methionine S-oxide transport via ABC system (METSOX1abc)
   ATP [cytosol] + H2O [cytosol] + L-Methionine Sulfoxide [extracellular space] → ADP [cytosol] + H+ [cytosol] + L-Methionine Sulfoxide [cytosol] + Phosphate [cytosol]
   Genes: k141_124_14 or (k141_124_13 and k141_124_14)

133. L-Methionine R-oxide transport via ABC system (METSOX2abc)
   ATP [cytosol] + H2O [cytosol] + L-methionine-R-sulfoxide [extracellular space] → ADP [cytosol] + H+ [cytosol] + L-methionine-R-sulfoxide [cytosol] + Phosphate [cytosol]
   Genes: k141_124_14 or (k141_124_13 and k141_124_14)

134. L methionine R oxide transport via ABC system (METSRabc)
   ATP [cytosol] + H2O [cytosol] + L methionine R oxide [extracellular space] → ADP [cytosol] + H+ [cytosol] + L methionine R oxide [cytosol] + Phosphate [cytosol]
   Genes: (k141_124_13 and k141_124_14 and k141_124_15) or (k141_207_14 and k141_207_15 and k141_93_122)

135. L methionine S oxide transport via ABC system (METSabc)
   ATP [cytosol] + H2O [cytosol] + L Methionine S oxide [extracellular space] → ADP [cytosol] + H+ [cytosol] + L Methionine S oxide [cytosol] + Phosphate [cytosol]
   Genes: (k141_124_13 and k141_124_14 and k141_124_15) or (k141_207_14 and k141_207_15 and k141_93_122)

136. L-methionine transport via ABC system (METabc)
   ATP [cytosol] + H2O [cytosol] + L-Methionine [extracellular space] → ADP [cytosol] + H+ [cytosol] + L-Methionine [cytosol] + Phosphate [cytosol]
   Genes: k141_124_14 or k141_192_73 or k141_196_177 or k141_207_14 or k141_207_15 or (k141_124_13 and k141_124_14) or (k141_124_14 and k141_124_15) or (k141_124_13 and k141_124_14 and k141_124_15) or (k141_124_14 and k141_124_15 and k141_259_6) or (k141_207_14 and k141_207_15 and k141_93_122)

137. Mannitol transport via PEP:Pyr PTS (MNLpts)
   D-Mannitol [extracellular space] + Phosphoenolpyruvate [cytosol] → D-Mannitol 1-phosphate [cytosol] + Pyruvate [cytosol]
   Genes: (k141_11_13 and k141_201_5) or (k141_194_164 and k141_201_5) or (k141_11_13 and k141_194_164 and k141_201_5 and k141_280_2)

138. Methanesulfonate transport via ABC system (MSO3abc)
   ATP [cytosol] + H2O [cytosol] + Methanesulfonate [extracellular space] → ADP [cytosol] + H+ [cytosol] + Methanesulfonate [cytosol] + Phosphate [cytosol]
   Genes: k141_19_26 and k141_214_21

139. NADH: quinone oxidoreductas, NQR-type (NADHNQR)
   4 H+ [cytosol] + Sodium [cytosol] + NADH [cytosol] + Ubiquinone-8 [cytosol] → 3 H+ [periplasm] + Sodium [periplasm] + NAD+ [cytosol] + Ubiquinol-8 [cytosol]
   Genes: k141_209_65

140. Sodium proton antiporter (H:NA is 2) (NAt3_2)
   2 H+ [extracellular space] + Sodium [cytosol] → 2 H+ [cytosol] + Sodium [extracellular space]
   Genes: k141_194_13 or k141_93_90 or (k141_194_13 and k141_93_118)

141. Nitrate transport in via proton symport (NO3t2)
   H+ [extracellular space] + Nitrate [extracellular space] → H+ [cytosol] + Nitrate [cytosol]
   Genes: k141_129_35 or k141_64_12

142. Octadecanoate transport via proton symport (OCDCAt2pp)
   H+ [periplasm] + Octadecanoate (n-C18:0) [periplasm] → H+ [cytosol] + Octadecanoate (n-C18:0) [cytosol]
   Genes: k141_164_14

143. Octadecenoate transport via proton symport (OCDCEAt2pp)
   H+ [periplasm] + Octadecenoate (n-C18:1) [periplasm] → H+ [cytosol] + Octadecenoate (n-C18:1) [cytosol]
   Genes: k141_164_14

144. L phenylalanine reversible transport via proton symport (PHEt2r)
   H+ [extracellular space] + L-Phenylalanine [extracellular space] → H+ [cytosol] + L-Phenylalanine [cytosol]
   Genes: k141_26_12 or k141_279_2

145. PIMEtr
   Pimelate [extracellular space] → Pimelate [cytosol]

146. Phosphate transport via ABC system (PIabc), EC 3.6.3.27
   ATP [cytosol] + H2O [cytosol] + Phosphate [extracellular space] → ADP [cytosol] + H+ [cytosol] + 2 Phosphate [cytosol]
   Genes: k141_114_2 or k141_194_85 or k141_226_24 or k141_226_25 or k141_226_26 or (k141_192_72 and k141_226_26) or (k141_226_24 and k141_226_26) or (k141_226_25 and k141_226_26) or (k141_194_85 and k141_194_86 and k141_226_26) or (k141_194_86 and k141_226_24 and k141_226_26) or (k141_226_24 and k141_226_25 and k141_226_26)

147. Phosphate transport in/out via three Na+ symporter (PIt7)
   3 Sodium [extracellular space] + Phosphate [extracellular space] → 3 Sodium [cytosol] + Phosphate [cytosol]
   Genes: k141_161_2

148. Diphosphate transport in via ABC system (PPIabc)
   ATP [cytosol] + H2O [cytosol] + Diphosphate [extracellular space] → ADP [cytosol] + H+ [cytosol] + Phosphate [cytosol] + Diphosphate [cytosol]
   Genes: k141_194_85 and k141_194_86 and k141_226_26

149. Diphosphate transporter, (PPItex)
   H+ [extracellular space] + Diphosphate [extracellular space] → H+ [cytosol] + Diphosphate [cytosol]
   Genes: k141_114_2

150. Tripeptide Opp3 transport (PROHISGLUtr)
   ATP [cytosol] + H2O [cytosol] + Proline-histidine-glutamine tripeptide [extracellular space] → ADP [cytosol] + H+ [cytosol] + Phosphate [cytosol] + Proline-histidine-glutamine tripeptide [cytosol]
   Genes: k141_192_50 and k141_75_40 and k141_75_41 and k141_75_42 and k141_75_43

151. L-proline transport via ABC system (PROabc)
   ATP [cytosol] + H2O [cytosol] + L-Proline [extracellular space] → ADP [cytosol] + H+ [cytosol] + Phosphate [cytosol] + L-Proline [cytosol]
   Genes: k141_192_73 or k141_196_177 or k141_207_14 or k141_207_15 or k141_229_18 or k141_68_14 or (k141_56_22 and k141_56_23) or (k141_68_13 and k141_68_14)

152. Putrescine transport via ABC system (PTRCabc), EC 3.6.3.31
   ATP [cytosol] + H2O [cytosol] + Putrescine [extracellular space] → ADP [cytosol] + H+ [cytosol] + Phosphate [cytosol] + Putrescine [cytosol]
   Genes: k141_192_22 or k141_196_19 or k141_1_4 or (k141_196_19 and k141_196_21 and k141_196_22) or (k141_192_20 and k141_192_21 and k141_192_22 and k141_196_22) or (k141_192_21 and k141_196_19 and k141_196_21 and k141_196_22) or (k141_192_23 and k141_196_19 and k141_196_20 and k141_196_21)

153. Agmatine/putrescine antiporter (periplasm) (AGMPTRCtpp)
   Agmatine [periplasm] + Putrescine [cytosol] ⇌ Agmatine [cytosol] + Putrescine [periplasm]
   Genes: k141_133_6

154. Riboflavin transport in via proton symport (RIBFLVt2)
   H+ [extracellular space] + Riboflavin C17H20N4O6 [extracellular space] → H+ [cytosol] + Riboflavin C17H20N4O6 [cytosol]
   Genes: k141_237_9

155. L-rhamnose transport (ATP-dependent) (RMNabc)
   ATP [cytosol] + H2O [cytosol] + L-Rhamnose [extracellular space] → ADP [cytosol] + H+ [cytosol] + Phosphate [cytosol] + L-Rhamnose [cytosol]
   Genes: k141_75_41 and k141_99_30 and k141_99_31

156. Salicin transport via PEP:Pyr PTS (SALCpts)
   Phosphoenolpyruvate [cytosol] + Salicin [extracellular space] → Pyruvate [cytosol] + Salicin 6-phosphate [cytosol]
   Genes: k141_11_13 or (k141_11_13 and k141_56_54)

157. Tripeptide transport (SERGLUGLNtr)
   ATP [cytosol] + H2O [cytosol] + Serine-glutamine-glycine tripeptide [extracellular space] → ADP [cytosol] + H+ [cytosol] + Phosphate [cytosol] + Serine-glutamine-glycine tripeptide [cytosol]
   Genes: k141_209_62 or (k141_192_50 and k141_75_40 and k141_75_41 and k141_75_42 and k141_75_43)

158. L-serine transport via ABC system (periplasm) (SERabcpp)
   ATP [cytosol] + H2O [cytosol] + L-Serine [periplasm] → ADP [cytosol] + H+ [cytosol] + Phosphate [cytosol] + L-Serine [cytosol]
   Genes: k141_194_113 and k141_194_114 and k141_194_115

159. L serine reversible transport via proton symport (SERt2r)
   H+ [extracellular space] + L-Serine [extracellular space] → H+ [cytosol] + L-Serine [cytosol]
   Genes: k141_189_24 or k141_26_12 or k141_273_80 or k141_77_31

160. SKMt2
   H+ [extracellular space] + Shikimate [extracellular space] → H+ [cytosol] + Shikimate [cytosol]
   Genes: k141_281_3

161. Siderophore Mediated Iron Acquisition: Staphyloferrin A transport via ABC (SMIA1abc)
   ATP [cytosol] + H2O [cytosol] + Iron bound extracellular staphyloferrin B [extracellular space] → ADP [cytosol] + Fe2+ [cytosol] + H+ [cytosol] + Phosphate [cytosol] + Staphyloferrin B [cytosol]
   Genes: k141_185_38 and k141_185_40 and k141_43_50

162. STFRNBt
   Staphyloferrin B [cytosol] → Staphyloferrin B [extracellular space]

163. Siderophore Mediated Iron Acquisition: Staphyloferrin B transport via ABC (SMIA2abc)
   ATP [cytosol] + H2O [cytosol] + Iron bound extracellular staphyloferrin A [extracellular space] → ADP [cytosol] + Fe2+ [cytosol] + H+ [cytosol] + Phosphate [cytosol] + Staphyloferrin A [cytosol]
   Genes: k141_185_40 and k141_73_4 and k141_73_5 and k141_73_6

164. Siderophore Mediated Iron Acquisition: Staphyloferrin A export (SMIA1Eabc)
   ATP [cytosol] + H2O [cytosol] + Staphyloferrin A [cytosol] → ADP [cytosol] + H+ [cytosol] + Phosphate [cytosol] + Staphyloferrin A [extracellular space]
   Genes: k141_185_38 and k141_185_40 and k141_43_50

165. Sulfate transport in via proton symport (SO4t2)
   H+ [extracellular space] + Sulfate [extracellular space] → H+ [cytosol] + Sulfate [cytosol]
   Genes: k141_82_11

166. Spermidine transport via ABC system (SPMDabc), EC 3.6.3.31
   ATP [cytosol] + H2O [cytosol] + Spermidine [extracellular space] → ADP [cytosol] + H+ [cytosol] + Phosphate [cytosol] + Spermidine [cytosol]
   Genes: k141_196_19 or k141_196_21 or (k141_196_19 and k141_196_21 and k141_196_22) or (k141_192_20 and k141_192_21 and k141_192_22 and k141_196_22) or (k141_192_21 and k141_196_19 and k141_196_21 and k141_196_22) or (k141_192_23 and k141_196_19 and k141_196_20 and k141_196_21)

167. Sucrose ABC transporter (periplasm) (SUCRabcpp_syn)
   ATP [cytosol] + H2O [cytosol] + Sucrose [periplasm] → ADP [cytosol] + H+ [cytosol] + Phosphate [cytosol] + Sucrose [cytosol]
   Genes: k141_220_9 and k141_98_64

168. Sucrose transport via PEP:Pyr PTS (SUCpts)
   Phosphoenolpyruvate [cytosol] + Sucrose [extracellular space] → Pyruvate [cytosol] + Sucrose 6-phosphate [cytosol]
   Genes: k141_11_13 or k141_193_11 or (k141_11_13 and k141_11_25) or (k141_11_13 and k141_193_11)

169. Sulfoacetate transport via ABC system (SULAabc)
   ATP [cytosol] + H2O [cytosol] + Sulfoacetate [extracellular space] → ADP [cytosol] + H+ [cytosol] + Phosphate [cytosol] + Sulfoacetate [cytosol]
   Genes: k141_19_26 and k141_214_21

170. Sulfate transport via ABC system (SULabc), EC 3.6.3.25
   ATP [cytosol] + H2O [cytosol] + Sulfate [extracellular space] → ADP [cytosol] + H+ [cytosol] + Phosphate [cytosol] + Sulfate [cytosol]
   Genes: k141_11_18 or (k141_11_19 and k141_192_117) or (k141_11_19 and k141_279_45) or (k141_192_117 and k141_192_118) or (k141_192_118 and k141_279_45) or (k141_11_18 and k141_11_19 and k141_11_20 and k141_13_19)

171. Sulfur diffusion (St)
   Sulfur [extracellular space] ⇌ Sulfur [cytosol]
   Genes: none (spontaneous)

172. Taurine transport via ABC system (TAURabc), EC 3.6.3.36
   ATP [cytosol] + H2O [cytosol] + Taurine [extracellular space] → ADP [cytosol] + H+ [cytosol] + Phosphate [cytosol] + Taurine [cytosol]
   Genes: k141_214_20 or k141_214_21 or k141_214_22 or (k141_19_26 and k141_214_21) or (k141_19_25 and k141_19_26 and k141_19_28)

173. Thymidine transport in via proton symport (THMDt2)
   H+ [extracellular space] + Thymidine [extracellular space] → H+ [cytosol] + Thymidine [cytosol]
   Genes: k141_176_18 or k141_183_26 or k141_189_29

174. Thiamine transport via ABC system (THMabc)
   ATP [cytosol] + H2O [cytosol] + Thiamin [extracellular space] → ADP [cytosol] + H+ [cytosol] + Phosphate [cytosol] + Thiamin [cytosol]
   Genes: k141_192_62

175. L threonine reversible transport via proton symport (THRt2r)
   H+ [extracellular space] + L-Threonine [extracellular space] → H+ [cytosol] + L-Threonine [cytosol]
   Genes: k141_26_12

176. Trehalose  transport via ABC system (TREabc)
   ATP [cytosol] + H2O [cytosol] + Trehalose [extracellular space] → ADP [cytosol] + H+ [cytosol] + Phosphate [cytosol] + Trehalose [cytosol]
   Genes: (k141_220_10 and k141_220_8) or (k141_220_8 and k141_98_64)

177. Trehalose transport via PEP:Pyr PTS (TREpts), EC 2.7.1.69
   Phosphoenolpyruvate [cytosol] + Trehalose [extracellular space] → Pyruvate [cytosol] + Alpha,alpha'-Trehalose 6-phosphate [cytosol]
   Genes: (k141_11_13 and k141_193_11) or (k141_11_13 and k141_56_54) or (k141_196_44 and k141_209_76)

178. L tryptophan reversible transport via proton symport (TRPt2r)
   H+ [extracellular space] + L-Tryptophan [extracellular space] → H+ [cytosol] + L-Tryptophan [cytosol]
   Genes: k141_26_12 or k141_279_2

179. Thiosulfate permease (TSULP)
   H+ [extracellular space] + Thiosulfate [extracellular space] → H+ [cytosol] + Thiosulfate [cytosol]
   Genes: k141_173_78

180. Thiosulfate transport via ABC system (TSULabc), EC 3.6.3.25
   ATP [cytosol] + H2O [cytosol] + Thiosulfate [extracellular space] → ADP [cytosol] + H+ [cytosol] + Phosphate [cytosol] + Thiosulfate [cytosol]
   Genes: (k141_11_19 and k141_192_117) or (k141_11_19 and k141_279_45) or (k141_192_117 and k141_192_118) or (k141_192_118 and k141_279_45) or (k141_11_18 and k141_11_19 and k141_11_20 and k141_13_19)

181. Tetradecanoate transport via proton symport (TTDCAt2pp)
   H+ [periplasm] + Tetradecanoate (n-C14:0) [periplasm] → H+ [cytosol] + Tetradecanoate (n-C14:0) [cytosol]
   Genes: k141_164_13

182. Tetracyline/H+ Antiport (TTRCYCtm)
   H+ [extracellular space] + Tetracycline [cytosol] → H+ [cytosol] + Tetracycline [extracellular space]
   Genes: k141_196_93

183. L tyrosine reversible transport via proton symport (TYRt2r)
   H+ [extracellular space] + L-Tyrosine [extracellular space] → H+ [cytosol] + L-Tyrosine [cytosol]
   Genes: k141_26_12 or k141_279_2

184. Urate permease (URATEt_1)
   H+ [extracellular space] + Urate [extracellular space] → H+ [cytosol] + Urate [cytosol]
   Genes: k141_280_11

185. Uracil transport in via proton symport (URAt2)
   H+ [extracellular space] + Uracil [extracellular space] → H+ [cytosol] + Uracil [cytosol]
   Genes: k141_129_40 or k141_196_129 or k141_229_4 or k141_280_11

186. L-valine transport via ABC system (VALabc)
   ATP [cytosol] + H2O [cytosol] + L-Valine [extracellular space] → ADP [cytosol] + H+ [cytosol] + Phosphate [cytosol] + L-Valine [cytosol]
   Genes: k141_192_73 or k141_196_177 or k141_207_14 or k141_207_15 or (k141_194_113 and k141_194_114 and k141_194_115 and k141_194_116)

187. L valine reversible transport via proton symport (VALt2r)
   H+ [extracellular space] + L-Valine [extracellular space] → H+ [cytosol] + L-Valine [cytosol]
   Genes: k141_264_15

188. Xanthine transport in via proton symport (XANt2)
   H+ [extracellular space] + Xanthine [extracellular space] → H+ [cytosol] + Xanthine [cytosol]
   Genes: k141_129_40 or k141_196_129 or k141_280_11 or k141_62_38

189. Xylotriose ABC transport (XYL3abc)
   ATP [cytosol] + H2O [cytosol] + Xylotriose [extracellular space] → ADP [cytosol] + H+ [cytosol] + Phosphate [cytosol] + Xylotriose [cytosol]
   Genes: k141_98_44

190. Oligo-xylan ABC transport (XYLANabc)
   ATP [cytosol] + H2O [cytosol] + Xylan (4 backbone units, 1 glcur side chain) [extracellular space] → ADP [cytosol] + H+ [cytosol] + Phosphate [cytosol] + Xylan (4 backbone units, 1 glcur side chain) [cytosol]
   Genes: k141_98_44 or (k141_183_11 and k141_75_41 and k141_99_26 and k141_99_30 and k141_99_31)

191. Xylobiose ABC transport (XYLBabc)
   ATP [cytosol] + H2O [cytosol] + Xylobiose [extracellular space] → ADP [cytosol] + H+ [cytosol] + Phosphate [cytosol] + Xylobiose [cytosol]
   Genes: k141_98_44

192. D-xylose transport via ABC system (XYLabc)
   ATP [cytosol] + H2O [cytosol] + D-Xylose [extracellular space] → ADP [cytosol] + H+ [cytosol] + Phosphate [cytosol] + D-Xylose [cytosol]
   Genes: k141_98_44 or (k141_152_16 and k141_63_3) or (k141_183_11 and k141_75_41 and k141_99_26 and k141_99_30 and k141_99_31)

193. D-xylose transport in via proton symport (XYLt2)
   H+ [extracellular space] + D-Xylose [extracellular space] → H+ [cytosol] + D-Xylose [cytosol]
   Genes: k141_12_16 or k141_273_32

194. Facilitated diffusion (r0963)
   Folate [extracellular space] → Folate [cytosol]
   Genes: k141_237_9

195. Acetoin transport via ABC system (ACTNabc)
   R Acetoin [extracellular space] + ATP [cytosol] + H2O [cytosol] → R Acetoin [cytosol] + ADP [cytosol] + H+ [cytosol] + Phosphate [cytosol]
   Genes: k141_196_28 or (k141_168_22 and k141_192_87)

196. Acetoin efflux  via ABC system (ACTNabc1)
   R Acetoin [cytosol] + ATP [cytosol] + H2O [cytosol] → R Acetoin [extracellular space] + ADP [cytosol] + H+ [cytosol] + Phosphate [cytosol]
   Genes: k141_168_22 and k141_192_87

197. Arginineornithine antiporter (ARGORNt3)
   L-Arginine [extracellular space] + L Ornithine [cytosol] ⇌ L-Arginine [cytosol] + L Ornithine [extracellular space]
   Genes: k141_115_7

198. Ornithine transport in via proton symport (ORNt2)
   H+ [extracellular space] + L Ornithine [extracellular space] → H+ [cytosol] + L Ornithine [cytosol]
   Genes: k141_115_7

199. Cadminum transport out via antiport (CD2t4)
   Cadmium [cytosol] + H+ [extracellular space] + Potassium [extracellular space] → Cadmium [extracellular space] + H+ [cytosol] + Potassium [cytosol]
   Genes: k141_192_130

200. Potassium transport via uniport (facilitated diffusion) (Kt1)
   Potassium [extracellular space] ⇌ Potassium [cytosol]
   Genes: k141_75_36

201. NAKtr
   Potassium [cytosol] + Sodium [extracellular space] → Potassium [extracellular space] + Sodium [cytosol]
   Genes: k141_236_2

202. Potassium ABC transporter (Kabc), EC 3.6.3.10, 3.6.3.12
   ATP [cytosol] + H2O [cytosol] + Potassium [extracellular space] → ADP [cytosol] + H+ [cytosol] + Potassium [cytosol] + Phosphate [cytosol]
   Genes: k141_244_49 or k141_244_50 or (k141_244_49 and k141_244_50) or (k141_244_48 and k141_244_49 and k141_244_50)

203. Ammonium transport out via K+ antiport (NH4t4)
   Potassium [cytosol] + Ammonium [extracellular space] → Potassium [extracellular space] + Ammonium [cytosol]
   Genes: k141_224_10

204. Zinc transport out via antiport (ZN2t4)
   H+ [extracellular space] + Potassium [extracellular space] + Zinc [cytosol] → H+ [cytosol] + Potassium [cytosol] + Zinc [extracellular space]
   Genes: k141_192_130

205. Zinc transport via ABC system (ZNabc), EC 3.6.3.5
   ATP [cytosol] + H2O [cytosol] + Zinc [extracellular space] → ADP [cytosol] + H+ [cytosol] + Phosphate [cytosol] + Zinc [cytosol]
   Genes: k141_194_128 or k141_207_67 or k141_230_4 or (k141_207_66 and k141_207_67) or (k141_207_67 and k141_230_6) or (k141_207_67 and k141_58_74) or (k141_207_67 and k141_207_68 and k141_230_6) or (k141_143_5 and k141_194_136 and k141_194_137 and k141_194_138 and k141_194_139)

206. Choline transport via ABC system (CHLabc)
   ATP [cytosol] + Choline [extracellular space] + H2O [cytosol] → ADP [cytosol] + Choline [cytosol] + H+ [cytosol] + Phosphate [cytosol]
   Genes: k141_68_14 or (k141_68_13 and k141_68_14) or (k141_56_22 and k141_68_14 and k141_68_15)

207. T00114b (CHLabc_rev)
   ATP [cytosol] + Choline [cytosol] + H2O [cytosol] → ADP [cytosol] + Choline [extracellular space] + H+ [cytosol] + Phosphate [cytosol]
   Genes: k141_68_14

208. Cobalt (Co+2) transport via diffusion (extracellular to cytoplasm) (COBALTt5)
   Co2+ [cytosol] ⇌ Co2+ [extracellular space]
   Genes: k141_13_16 or k141_77_50

209. Cobalt transport via ABC system (COabc)
   ATP [cytosol] + Co2+ [extracellular space] + H2O [cytosol] → ADP [cytosol] + Co2+ [cytosol] + H+ [cytosol] + Phosphate [cytosol]
   Genes: k141_192_62 or k141_93_21 or (k141_237_9 and k141_251_10) or (k141_143_5 and k141_194_136 and k141_194_137 and k141_194_138 and k141_194_139)

210. Copper transport via ABC system (Cuabc), EC 3.6.3.4
   ATP [cytosol] + Copper [extracellular space] + H2O [cytosol] → ADP [cytosol] + Copper [cytosol] + H+ [cytosol] + Phosphate [cytosol]
   Genes: k141_229_33

211. Copper export via ATPase (Cut1), EC 3.6.3.4
   ATP [cytosol] + Copper [cytosol] + H2O [cytosol] → ADP [cytosol] + Copper [extracellular space] + H+ [cytosol] + Phosphate [cytosol]
   Genes: k141_229_33

212. LACLt2
   L-Lactate [extracellular space] ⇌ L-Lactate [cytosol]
   Genes: k141_280_60

213. L LACt3 (L_LACt3)
   H+ [extracellular space] + L-Lactate [cytosol] → H+ [cytosol] + L-Lactate [extracellular space]
   Genes: k141_71_19

214. Malate HNa lactate antiporter (MALt10)
   2 H+ [extracellular space] + L-Lactate [cytosol] + L-Malate [extracellular space] + Sodium [cytosol] → 2 H+ [cytosol] + L-Lactate [extracellular space] + L-Malate [cytosol] + Sodium [extracellular space]
   Genes: k141_93_118

215. Magnesium transport via ABC system (MG2abc), EC 3.6.3.2
   ATP [cytosol] + H2O [cytosol] + Magnesium [extracellular space] → ADP [cytosol] + H+ [cytosol] + Magnesium [cytosol] + Phosphate [cytosol]
   Genes: k141_193_9

216. Magnesium transport in/out via permease (no H+) (MGt5)
   Magnesium [cytosol] ⇌ Magnesium [extracellular space]
   Genes: k141_138_12 or k141_13_16 or k141_77_50

217. Manganese transport via ABC system (MNabc), EC 3.6.3.35
   ATP [cytosol] + H2O [cytosol] + Manganese [extracellular space] → ADP [cytosol] + H+ [cytosol] + Manganese [cytosol] + Phosphate [cytosol]
   Genes: k141_207_67 or k141_69_14 or (k141_230_4 and k141_230_5) or (k141_192_122 and k141_230_3 and k141_230_6) or (k141_207_67 and k141_230_3 and k141_230_5)

218. T0034b (MNabc_rev), EC 3.6.3.35
   ATP [cytosol] + H2O [cytosol] + Manganese [cytosol] → ADP [cytosol] + H+ [cytosol] + Manganese [extracellular space] + Phosphate [cytosol]
   Genes: k141_207_66

219. Manganese transport in via proton symport (MNt2)
   H+ [extracellular space] + Manganese [extracellular space] → H+ [cytosol] + Manganese [cytosol]
   Genes: k141_176_16

220. Mn2t
   2 H+ [extracellular space] + Manganese [cytosol] → 2 H+ [cytosol] + Manganese [extracellular space]
   Genes: k141_176_16

221. Molybdate transport via ABC system (MOBDabc), EC 3.6.3.29
   ATP [cytosol] + H2O [cytosol] + Molybdate [extracellular space] → ADP [cytosol] + H+ [cytosol] + Molybdate [cytosol] + Phosphate [cytosol]
   Genes: k141_192_117 or k141_192_118 or (k141_11_19 and k141_192_117) or (k141_11_19 and k141_279_45) or (k141_192_117 and k141_192_118) or (k141_192_118 and k141_192_119) or (k141_192_118 and k141_279_45) or (k141_192_118 and k141_51_18) or (k141_192_117 and k141_192_118 and k141_192_119)

222. T06232b (MOBDabc_rev), EC 3.6.3.29
   ATP [cytosol] + H2O [cytosol] + Molybdate [cytosol] → ADP [cytosol] + H+ [cytosol] + Molybdate [extracellular space] + Phosphate [cytosol]
   Genes: k141_192_118 and k141_51_18

223. Nickel transport via ABC system (NIabc), EC 3.6.3.24
   ATP [cytosol] + H2O [cytosol] + Nickel [extracellular space] → ADP [cytosol] + H+ [cytosol] + Nickel [cytosol] + Phosphate [cytosol]
   Genes: k141_124_15 or (k141_183_11 and k141_194_138 and k141_98_45) or (k141_192_48 and k141_194_136 and k141_194_138 and k141_194_139) or (k141_143_5 and k141_194_136 and k141_194_137 and k141_194_138 and k141_194_139)

224. Nickel transport in/out via permease(noH+) (NIt5)
   Nickel [cytosol] ⇌ Nickel [extracellular space]
   Genes: k141_77_50

225. Nitrite transport in via proton symport, reversible (NO2t2r)
   H+ [extracellular space] + Nitrite [extracellular space] → H+ [cytosol] + Nitrite [cytosol]
   Genes: k141_129_35 or k141_194_30 or k141_64_12

226. Nitrite transport out via proton antiport (NO2t3)
   H+ [extracellular space] + Nitrite [cytosol] → H+ [cytosol] + Nitrite [extracellular space]
   Genes: k141_194_30

227. D-ribose transport via ABC system (RIBabc), EC 3.6.3.17
   ATP [cytosol] + H2O [cytosol] + D-Ribose [extracellular space] → ADP [cytosol] + H+ [cytosol] + Phosphate [cytosol] + D-Ribose [cytosol]
   Genes: k141_194_109 or (k141_220_8 and k141_98_64) or (k141_63_3 and k141_63_4) or (k141_152_16 and k141_71_4 and k141_99_2) or (k141_194_108 and k141_194_110 and k141_220_8) or (k141_63_3 and k141_63_4 and k141_63_5) or (k141_63_2 and k141_63_3 and k141_63_4 and k141_63_5)

228. D ribose transport out via ABC system (RIBabc1)
   ATP [cytosol] + H2O [cytosol] + D-Ribose [cytosol] → ADP [cytosol] + H+ [cytosol] + Phosphate [cytosol] + D-Ribose [extracellular space]
   Genes: k141_63_2 and k141_63_3 and k141_63_4 and k141_63_5